Nitrogen metabolism in Peribacillus simplex
Subsystem of KBase model GCF_001578185.1, a genome-scale metabolic model of Peribacillus simplex. It holds 4 reactions and 4 genes.
The model file names no subsystems; reactions are grouped by the subsystem or pathway that their identifiers have in BiGG, VMH, KEGG or MetaCyc, so a group may be only a fragment of its pathway.

reaction | equation | compartment | EC | gene rule | PMID
ammonium-hydroxide:NADP+ oxidoreductase | 3 NADH + 5 H+ + Nitrite -> 2 H2O + 3 NAD + NH3 | cytosol | 1.6.6.-, 1.7.1.15, 1.7.1.4 | UP17_RS09900 | -
carbonate hydro-lyase (carbon-dioxide-forming) | H+ + H2CO3 <-> H2O + CO2 | cytosol | 4.2.1.1 | UP17_RS14055 and UP17_RS20305 | -
nitric oxide, NAD(P)H2:oxygen oxidoreductase | NADH + 2 O2 + 2 NO <-> NAD + H+ + 2 Nitrate | cytosol | 1.14.12.17 | UP17_RS15010 | -
nitric oxide, NADPH2:oxygen oxidoreductase | NADPH + 2 O2 + 2 NO <-> NADP + H+ + 2 Nitrate | cytosol | 1.14.12.17 | UP17_RS15010 | -

Genes: UP17_RS09900, UP17_RS14055, UP17_RS20305, UP17_RS15010